Porphyrin and chlorophyll metabolism in Acinetobacter baumannii strain 696749.3
Subsystem of iCN718 strain model 696749.3, a genome-scale metabolic model of Acinetobacter baumannii strain 696749.3. It holds 20 reactions and 13 genes.

1. Glutamyl-tRNA reductase, EC 1.2.1.70
   L-Glutamyl-tRNA(Glu) + H+ + NADPH → L-Glutamate 1-semialdehyde + NADP+ + TRNA (Glu)  (cytosol)
   Genes: ABAYE2976

2. Glutamate-1-semialdehyde aminotransferase, EC 5.4.3.8
   L-Glutamate 1-semialdehyde → 5-Amino-4-oxopentanoate  (cytosol)
   Genes: ABAYE1011

3. Porphobilinogen synthase, EC 4.2.1.24
   2 5-Amino-4-oxopentanoate → 2 H2O + H+ + Porphobilinogen  (cytosol)
   Genes: ABAYE2909

4. Hydroxymethylbilane synthase, EC 2.5.1.61, 4.3.1.8
   H2O + 4 Porphobilinogen → Hydroxymethylbilane + 4 Ammonium  (cytosol)
   Genes: ABAYE3508

5. Uroporphyrinogen-III synthase, EC 4.2.1.75
   Hydroxymethylbilane → H2O + Uroporphyrinogen III  (cytosol)
   Genes: ABAYE3507

6. Uroporphyrinogen methyltransferase, EC 2.1.1.107
   2 S-Adenosyl-L-methionine + Uroporphyrinogen III ⇌ 2 S-Adenosyl-L-homocysteine + Dihydrosirohydrochlorin + H+  (cytosol)
   Genes: ABAYE0758

7. PC2DHG
   Dihydrosirohydrochlorin + H+ + NADP+ → NADPH + Sirohydrochlorin  (cytosol)
   Genes: ABAYE0758

8. Sirohydrochlorin ferrochelatase, EC 4.99.1.4
   Fe2+ + Sirohydrochlorin → 3 H+ + Siroheme C42H36FeN4O16  (cytosol)
   Genes: ABAYE0758

9. Uroporphyrinogen decarboxylase (uroporphyrinogen III), EC 4.1.1.37
   4 H+ + Uroporphyrinogen III → 4 CO2 + Coproporphyrinogen III  (cytosol)
   Genes: ABAYE1106

10. Oxygen Independent coproporphyrinogen-III oxidase, EC 1.3.98.3, 1.3.99.22
   2 S-Adenosyl-L-methionine + Coproporphyrinogen III → 2 CO2 + 2 5'-Deoxyadenosine + 2 L-Methionine + Protoporphyrinogen IX  (cytosol)
   Genes: ABAYE3379

11. Ferrochelatase, EC 4.99.1.1
   Fe2+ + Protoporphyrin → 2 H+ + Protoheme C34H30FeN4O4  (cytosol)
   Genes: ABAYE3393

12. Heme O synthase, EC 2.5.1.-
   Farnesyl diphosphate + H2O + Protoheme C34H30FeN4O4 ⇌ Heme O C49H56FeN4O5 + Diphosphate  (cytosol)
   Genes: ABAYE1385

13. Cob(I)alamin adenosyltransferase, EC 2.5.1.17
   ATP C10H12N5O13P3 + Cob(I)alamin + H+ → Adenosylcobalamin + Inorganic triphosphate  (cytosol)
   Genes: ABAYE0605

14. Cobinamide adenyltransferase, EC 2.5.1.17
   ATP C10H12N5O13P3 + Cobinamide + H+ ⇌ Adenosyl cobinamide + Inorganic triphosphate  (cytosol)
   Genes: ABAYE0605

15. Adenosyl cobinamide kinase, EC 2.7.1.156
   Adenosyl cobinamide + ATP C10H12N5O13P3 → Adenosyl cobinamide phosphate + ADP C10H12N5O10P2 + H+  (cytosol)
   Genes: ABAYE1994

16. Adenosyl cobinamide phosphate guanyltransferase, EC 2.7.7.62
   Adenosyl cobinamide phosphate + GTP C10H12N5O14P3 + H+ → Adenosine-GDP-cobinamide + Diphosphate  (cytosol)
   Genes: ABAYE1994

17. Adenosylcobalamin 5'-phosphate synthase, EC 2.7.8.26
   Adenosine-GDP-cobinamide + N1-(alpha-D-ribosyl)-5,6-dimethylbenzimidazole → Adenosylcobalamin + GMP C10H12N5O8P + H+  (cytosol)
   Genes: ABAYE1990

18. GDOCBIK
   Adenosyl cobinamide + GTP C10H12N5O14P3 → Adenosyl cobinamide phosphate + GDP C10H12N5O11P2 + H+  (cytosol)
   Genes: ABAYE1994

19. Cob(I)yrinic acid a,c-diamide adenosyltransferase, EC 2.5.1.17
   ATP C10H12N5O13P3 + Cob(I)yrinate a,c diamide + H+ ⇌ Adenosyl cobyrinate diamide + Inorganic triphosphate  (cytosol)
   Genes: ABAYE0605

20. Uroporphyrinogen decarboxylase (uroporphyrinogen I), EC 4.1.1.37
   4 H+ + Uroporphyrinogen I ⇌ 4 CO2 + Coproporphyrinogen I  (cytosol)
   Genes: ABAYE1106

Genes: ABAYE2976, ABAYE1011, ABAYE2909, ABAYE3508, ABAYE3507, ABAYE0758, ABAYE1106, ABAYE3379, ABAYE3393, ABAYE0605, ABAYE1994, ABAYE1990, ABAYE1385